Bacillus_amyloliquefaciens_strain_ONU_553_SEED_model (emmamglass/reconstructor): Thiamine metabolism
Organism: Bacillus amyloliquefaciens
9 reactions and 9 genes.
The model file names no subsystems; reactions are grouped by the subsystem or pathway that their identifiers have in BiGG, VMH, KEGG or MetaCyc, so a group may be only a fragment of its pathway.

1. glycine oxidase (rxn07295_c0), EC 1.4.3.19
   Glycine => 3 H+ + Iminoglycine  (cytosol_0)
   Genes: fig|1390.556.peg.1205

2. ATP thiamine diphosphotransferase (rxn00440_c0), EC 2.7.6.2
   ATP + Thiamin <=> AMP + TPP + H+  (cytosol_0)
   Genes: fig|1390.556.peg.1647

3. ATP:thiamin-phosphate phosphotransferase (rxn00438_c0), EC 2.7.4.16
   ATP + H+ + Thiamine phosphate <=> ADP + TPP  (cytosol_0)
   Genes: fig|1390.556.peg.593

4. Thiamin hydrolase (rxn01537_c0), EC 3.5.99.2
   H2O + Thiamin => H+ + Toxopyrimidine + 4-Methyl-5--2-hydroxyethyl-thiazole  (cytosol_0)
   Genes: fig|1390.556.peg.3340

5. ATP:4-amino-5-hydroxymethyl-2-methylpyrimidine 5-phosphotransferase (rxn02484_c0), EC 2.7.1.49
   ATP + Toxopyrimidine <=> ADP + H+ + 4-Amino-5-phosphomethyl-2-methylpyrimidine  (cytosol_0)
   Genes: fig|1390.556.peg.533 or fig|1390.556.peg.1209

6. ATP:4-amino-2-methyl-5-phosphomethylpyrimidine phosphotransferase (rxn03108_c0), EC 2.7.4.7
   ATP + H+ + 4-Amino-5-phosphomethyl-2-methylpyrimidine <=> ADP + 4-Amino-2-methyl-5-diphosphomethylpyrimidine  (cytosol_0)
   Genes: fig|1390.556.peg.1209 or fig|1390.556.peg.533

7. 2 methyl 4 amino 5 hydroxymethylpyrimidine diphosphate 4 methyl 5 2 phosphoethyl thiazole 2 methyl 4 aminopyridine 5 methenyltransferase (rxn02305_c0), EC 2.5.1.3
   4-Methyl-5--2-phosphoethyl-thiazole + 4-Amino-2-methyl-5-diphosphomethylpyrimidine <=> PPi + Thiamine phosphate  (cytosol_0)
   Genes: fig|1390.556.peg.3689

8. ATP:4-methyl-5-(2-hydroxyethyl)-thiazole 2-phosphotransferase (rxn03075_c0), EC 2.7.1.50
   ATP + 4-Methyl-5--2-hydroxyethyl-thiazole <=> ADP + H+ + 4-Methyl-5--2-phosphoethyl-thiazole  (cytosol_0)
   Genes: fig|1390.556.peg.3690

9. 1-Deoxy-D-xylulose-5-phosphate pyruvate-lyase (carboxylating) (rxn03909_c0), EC 2.2.1.7
   Pyruvate + H+ + Glyceraldehyde3-phosphate => CO2 + 1-deoxy-D-xylulose5-phosphate  (cytosol_0)
   Genes: fig|1390.556.peg.2360

Genes: fig|1390.556.peg.3689, fig|1390.556.peg.533, fig|1390.556.peg.1209, fig|1390.556.peg.1205, fig|1390.556.peg.1647, fig|1390.556.peg.3340, fig|1390.556.peg.2360, fig|1390.556.peg.3690, fig|1390.556.peg.593